Path2Models BMID000000141999: Reactions with no subsystem (part 1 of 6)
Organism: Pseudomonas stutzeri (strain A1501)
895 reactions and 672 genes.

1. R05062, EC 1.1.2.8, 1.1.99.8
   prop-2-ynal + pyrroloquinoline quinol(3-) <-> prop-2-yn-1-ol + pyrroloquinoline quinone  (intracellular)
   Genes: PST_2265 or PST_2270

2. citrate hydroxymutase, EC 4.2.1.3
   isocitrate(3-) <-> citrate  (intracellular)
   Genes: PST_1846 or PST_2036 or PST_2046

3. citrate oxaloacetate-lyase (forming acetate from the pro-S carboxymethyl group of citrate), EC 4.1.3.6
   citrate <-> acetate + oxaloacetate  (intracellular)
   Genes: PST_1698 or PST_1870 or MetaCyc_GJER_1698_MONOMER

4. O3-acetyl-L-serine:thiosulfate 2-amino-2-carboxyethyltransferase (reducing, L-cysteine-forming), EC 2.5.1.47, 2.5.1.49, 4.2.99.8
   H(+) + thioredoxin + trioxidosulfanidosulfate(1-) + O-acetyl-L-serine zwitterion <-> thioredoxin disulfide + acetate + L-cysteine zwitterion + HSO(3)(-)  (intracellular)
   Genes: PST_2476 or PST_2671 or PST_0568

5. MNXR32316_i, EC 2.1.1.152
   H(+) + S-adenosyl-L-homocysteine + acetate + precorrin-6A <-> precorrin-5(8-) + S-adenosyl-L-methionine + H2O  (intracellular)

6. S-Adenosyl-L-methionine:unsaturated-phospholipid methyltransferase (cyclizing), EC 2.1.1.79
   H(+) + S-adenosyl-L-homocysteine + a phospholipid cyclopropane fatty acid <-> a phospholipid olefinic fatty acid + S-adenosyl-L-methionine  (intracellular)
   Genes: MetaCyc_GJER_156_MONOMER or MetaCyc_GJER_1958_MONOMER

7. RXN-13826
   precorrin-7: C44H52N4O14 + S-adenosyl-L-methionine <-> precorrin-8X(7-) + S-adenosyl-L-homocysteine + 2 H(+)  (intracellular)

8. RXN-13824
   precorrin-6B + S-adenosyl-L-methionine <-> precorrin-7: C44H52N4O14 + S-adenosyl-L-homocysteine + CO(2) + 3 H(+)  (intracellular)

9. MNXR36765_i, EC 2.1.1.131
   2 H(+) + precorrin-4(8-) + S-adenosyl-L-homocysteine <-> S-adenosyl-L-methionine + precorrin-3B  (intracellular)

10. MNXR37261_i, EC 1.14.13.83
   H2O + NAD(+) + precorrin-3B <-> H(+) + NADH(2-) + precorrin-3A(7-) + dioxygen  (intracellular)

11. 2-Propyn-1-al:NAD+ oxidoreductase, EC 1.2.1.3
   H2O + prop-2-ynal + NAD(+) <-> 2 H(+) + NADH(2-) + propynoate  (intracellular)
   Genes: PST_2071 or PST_3679

12. pyruvate:NAD+ 2-oxidoreductase (CoA-acetylating), EC 1.2.1.-, 1.2.1.51, 1.2.4.1, 1.8.1.4, 2.3.1.12
   CoA + pyruvate + NAD(+) <-> NADH(2-) + CO(2) + acetyl-CoA(4-)  (intracellular)
   Genes: PST_1877 or PST_3852 or PST_3853 or MetaCyc_GJER_3847_MONOMER

13. Acetyl-CoA:carbon-dioxide ligase (ADP-forming), EC 6.4.1.2
   acetyl-CoA(4-) + Carboxybiotin-carboxyl-carrier protein <-> malonyl-CoA(5-) + Holo-[carboxylase]  (intracellular)
   Genes: PST_1553 or PST_1780 or PST_3273 or PST_3274

14. biotin-carboxyl-carrier-protein:carbon-dioxide ligase (ADP-forming), EC 6.3.4.14
   ATP + bicarbonate + Holo-[carboxylase] <-> Carboxybiotin-carboxyl-carrier protein + ADP + phosphate  (intracellular)
   Genes: PST_3274 or PST_1553 or PST_1780 or PST_3273

15. MNXR63950_i, EC 2.3.1.16, 2.3.1.n11
   CoA + 3-oxo-5,6-dehydrosuberyl-CoA <-> acetyl-CoA(4-) + 2,3-dehydroadipyl-CoA  (intracellular)
   Genes: MetaCyc_GJER_1256_MONOMER

16. MNXR63951_i, EC 4.2.1.17
   H2O + 2,3-dehydroadipyl-CoA <-> 3-hydroxyadipyl-CoA  (intracellular)
   Genes: MetaCyc_GJER_99_MONOMER or MetaCyc_GJER_608_MONOMER or MetaCyc_GJER_1213_MONOMER or MetaCyc_GJER_1924_MONOMER or MetaCyc_GJER_1214_MONOMER or MetaCyc_GJER_1647_MONOMER or MetaCyc_GJER_2244_MONOMER

17. MNXR55229_i
   3 H(+) + acetyl-CoA(4-) + 3-hydroxyadipyl-CoA <-> CoA + 2-[(1R,6S)-1,6-dihydroxycyclohexa-2,4-dien-1-yl]acetyl-coA + 2 H2O  (intracellular)
   Genes: MetaCyc_GJER_608_MONOMER or MetaCyc_GJER_1213_MONOMER or MetaCyc_GJER_1924_MONOMER

18. MNXR63000_i
   H(+) + CoA + H2O + N-acetylglutaminylglutamine <-> acetyl-CoA(4-) + 2 L-glutamine zwitterion  (intracellular)
   Genes: MetaCyc_GJER_1440_MONOMER

19. MNXR19386_i, EC 2.3.1.180
   CoA + CO(2) + an acetoacetyl-[acp] <-> acetyl-CoA(4-) + a malonyl-[acp]  (intracellular)
   Genes: MetaCyc_GJER_2837_MONOMER

20. MNXR37881_i, EC 2.3.1.41
   CO(2) + a 3-oxo-octanoyl-[acp] + holo-[acyl-carrier protein] <-> a malonyl-[acp] + a hexanoyl-[acp]  (intracellular)
   Genes: MetaCyc_GJER_1891_MONOMER or MetaCyc_GJER_2615_MONOMER

21. MNXR24531_i, EC 2.3.1.41
   CoA + CO(2) + a 3-oxo-behenoyl-[acp] <-> icosanoyl-CoA(4-) + a malonyl-[acp]  (intracellular)
   Genes: MetaCyc_GJER_2837_MONOMER or MetaCyc_GJER_1891_MONOMER or MetaCyc_GJER_2615_MONOMER

22. MNXR37882_i, EC 2.3.1.41
   CO(2) + a 3-oxo-decanoyl-[acp] + holo-[acyl-carrier protein] <-> an octanoyl-[acp] + a malonyl-[acp]  (intracellular)
   Genes: MetaCyc_GJER_1891_MONOMER or MetaCyc_GJER_2615_MONOMER

23. MNXR63989_i, EC 2.3.1.181
   an octanoyl-[acp] + lipoylprotein <-> a [lipoyl-carrier protein] N6-octanoyl-L-lysine + holo-[acyl-carrier protein]  (intracellular)
   Genes: MetaCyc_GJER_3770_MONOMER

24. MNXR63990_i, EC 2.8.1.8
   2 5'-deoxyadenosine + 2 L-methionine zwitterion + a [lipoyl-carrier protein] N6-lipoyl-L-lysine <-> 2 S-adenosyl-L-methionine + a [lipoyl-carrier protein] N6-octanoyl-L-lysine + 2 hydrogen sulfide  (intracellular)
   Genes: MetaCyc_GJER_3769_MONOMER

25. MNXR63877_i
   ATP + octanoate + lipoylprotein <-> diphosphate(3-) + AMP + a [lipoyl-carrier protein] N6-octanoyl-L-lysine  (intracellular)

26. MNXR20176_i, EC 6.3.4.15
   a biotinylated [BCCP monomer] + diphosphate(3-) + AMP <-> a [biotin-carboxyl-carrier protein monomer] + ATP + biotin  (intracellular)
   Genes: MetaCyc_GJER_764_MONOMER

27. MNXR49040_i, EC 2.8.1.6
   H(+) + biotin + 2 5'-deoxyadenosine + 2 L-methionine zwitterion + an unsulfurated sulfur acceptor <-> dethiobiotin(1-) + 2 S-adenosyl-L-methionine + S-sulfanyl-[acceptor]  (intracellular)
   Genes: MetaCyc_GJER_3861_MONOMER

28. MNXR49618_i
   an L-cysteine desulfurase + S-sulfanyl-[acceptor] <-> an [L-cysteine desulfurase]-S-sulfanyl-L-cysteine + a sulfur acceptor  (intracellular)
   Genes: MetaCyc_GJER_3037_MONOMER

29. MNXR24160_i, EC 2.8.1.7
   L-cysteine zwitterion + an L-cysteine desulfurase <-> L-alanine zwitterion + an [L-cysteine desulfurase]-S-sulfanyl-L-cysteine  (intracellular)
   Genes: MetaCyc_GJER_3037_MONOMER

30. MNXR22265_i
   AMP + an L-cysteine desulfurase + a thiocarboxy-adenylated-[ThiS-Protein] <-> an [L-cysteine desulfurase]-S-sulfanyl-L-cysteine + a carboxy-adenylated-[ThiS sulfur-carrier protein]  (intracellular)

31. MNXR24017_i, EC 2.7.7.73
   diphosphate(3-) + a carboxy-adenylated-[ThiS sulfur-carrier protein] <-> a ThiS sulfur-carrier protein + ATP  (intracellular)

32. MNXR24802_i, EC 2.8.1.10
   2-iminoacetate + 1-deoxy-D-xylulose 5-phosphate(2-) + a thiocarboxy-adenylated-[ThiS-Protein] <-> a ThiS sulfur-carrier protein + 2 H2O + (R,Z)- 2-(2-carboxy-4-methylthiazol-5(2H)-ylidene)ethyl phosphate  (intracellular)
   Genes: MetaCyc_GJER_3978_MONOMER

33. MNXR62641_i, EC 2.5.1.3
   2 H(+) + 2-Methyl-4-amino-5-hydroxymethylpyrimidine diphosphate + (R,Z)- 2-(2-carboxy-4-methylthiazol-5(2H)-ylidene)ethyl phosphate <-> diphosphate(3-) + CO(2) + thiamine(1+) monophosphate(2-)  (intracellular)
   Genes: MetaCyc_GJER_3752_MONOMER

34. 2-Oxoglutarate dehydrogenase complex, EC 1.2.1.52, 1.2.4.2, 1.8.1.4, 2.3.1.61
   CoA + 2-oxoglutarate + NAD(+) <-> NADH(2-) + CO(2) + succinyl-CoA(5-)  (intracellular)
   Genes: PST_1875 or PST_1876 or PST_1877

35. 2-oxoglutarate:[dihydrolipoyllysine-residue succinyltransferase]-lipoyllysine 2-oxidoreductase (decarboxylating, acceptor-succinylating), EC 1.2.4.2
   2 H(+) + 2-oxoglutarate + Enzyme N6-(lipoyl)lysine <-> CO(2) + [Dihydrolipoyllysine-residue succinyltransferase] S-succinyldihydrolipoyllysine  (intracellular)
   Genes: PST_1875 or PST_1876 or PST_1877

36. R09094
   H(+) + formate <-> CO(2) + H2  (intracellular)
   Genes: PST_0164 or PST_0165 or PST_0166 or PST_0167 or PST_2158 or MetaCyc_GJER_2407_MONOMER

37. RXN-13158.c, EC 1.1.1.85
   NAD(+) + (2R,3S)-3-isopropylmalate(2-) <-> NADH(2-) + CO(2) + 4-methyl-2-oxopentanoate  (intracellular)
   Genes: PST_1774 or MetaCyc_GJER_1773_MONOMER

38. MNXR20414_i, EC 1.3.8.6
   CO(2) + crotonoyl-CoA(4-) + a reduced electron-transfer flavoprotein <-> an oxidized electron-transfer flavoprotein + glutaryl-CoA(5-)  (intracellular)
   Genes: MetaCyc_GJER_442_MONOMER

39. MNXR20413_i, EC 1.3.8.-
   an oxidized electron-transfer flavoprotein + glutaryl-CoA(5-) <-> a reduced electron-transfer flavoprotein + trans-glutaconyl-CoA  (intracellular)
   Genes: MetaCyc_GJER_442_MONOMER

40. MNXR24757_i, EC 1.5.8.3
   H2O + an oxidized electron-transfer flavoprotein + sarcosine <-> a reduced electron-transfer flavoprotein + glycine + formaldehyde  (intracellular)

41. MNXR63112_i, EC 1.3.8.7
   an oxidized electron-transfer flavoprotein + decanoyl-CoA <-> a reduced electron-transfer flavoprotein + trans-dec-2-enoyl-CoA  (intracellular)
   Genes: MetaCyc_GJER_100_MONOMER or MetaCyc_GJER_101_MONOMER or MetaCyc_GJER_311_MONOMER or MetaCyc_GJER_606_MONOMER or MetaCyc_GJER_1143_MONOMER or MetaCyc_GJER_1639_MONOMER or MetaCyc_GJER_1694_MONOMER or MetaCyc_GJER_1916_MONOMER or MetaCyc_GJER_1921_MONOMER or MetaCyc_GJER_2193_MONOMER or MetaCyc_GJER_3547_MONOMER or MetaCyc_GJER_3749_MONOMER or MetaCyc_GJER_3853_MONOMER or MetaCyc_GJER_3855_MONOMER or MetaCyc_GJER_3873_MONOMER

42. MNXR62459_i, EC 1.3.8.7
   an oxidized electron-transfer flavoprotein + a medium-chain 2,3,4-saturated fatty acyl CoA <-> a reduced electron-transfer flavoprotein + a medium-chain trans-2,3-dehydroacyl-CoA  (intracellular)
   Genes: MetaCyc_GJER_100_MONOMER or MetaCyc_GJER_101_MONOMER or MetaCyc_GJER_311_MONOMER or MetaCyc_GJER_606_MONOMER or MetaCyc_GJER_1143_MONOMER or MetaCyc_GJER_1639_MONOMER or MetaCyc_GJER_1694_MONOMER or MetaCyc_GJER_1916_MONOMER or MetaCyc_GJER_1921_MONOMER or MetaCyc_GJER_2193_MONOMER or MetaCyc_GJER_3547_MONOMER or MetaCyc_GJER_3749_MONOMER or MetaCyc_GJER_3853_MONOMER or MetaCyc_GJER_3855_MONOMER or MetaCyc_GJER_3873_MONOMER

43. MNXR61857_i, EC 1.3.8.-
   an oxidized electron-transfer flavoprotein + a 2,3,4-saturated fatty acyl CoA <-> a reduced electron-transfer flavoprotein + a trans-2-enoyl-CoA  (intracellular)
   Genes: MetaCyc_GJER_100_MONOMER or MetaCyc_GJER_101_MONOMER or MetaCyc_GJER_311_MONOMER or MetaCyc_GJER_606_MONOMER or MetaCyc_GJER_1143_MONOMER or MetaCyc_GJER_1639_MONOMER or MetaCyc_GJER_1694_MONOMER or MetaCyc_GJER_1916_MONOMER or MetaCyc_GJER_1921_MONOMER or MetaCyc_GJER_2193_MONOMER or MetaCyc_GJER_3547_MONOMER or MetaCyc_GJER_3749_MONOMER or MetaCyc_GJER_3853_MONOMER or MetaCyc_GJER_3855_MONOMER or MetaCyc_GJER_3873_MONOMER

44. MNXR36760_i, EC 1.3.8.5
   an oxidized electron-transfer flavoprotein + 2-methylbutanoyl-CoA <-> a reduced electron-transfer flavoprotein + 2-methylbut-2-enoyl-CoA  (intracellular)

45. MNXR61470_i, EC 1.5.5.1
   a reduced electron-transfer flavoprotein + L-glutamine residue <-> an ubiquinol + an oxidized electron-transfer flavoprotein  (intracellular)
   Genes: MetaCyc_GJER_2602_MONOMER

46. MNXR63900_i, EC 1.1.5.3
   L-glutamine residue + sn-glycerol 3-phosphate(2-) <-> an ubiquinol + glycerone phosphate  (intracellular)

47. MNXR63906_i, EC 1.10.3.-
   4 H(+) + 2 H2O + 2 L-glutamine residue <-> 4 H(+) + 2 an ubiquinol + dioxygen  (intracellular)
   Genes: MetaCyc_GJER_1281_MONOMER or MetaCyc_GJER_1806_MONOMER or MetaCyc_GJER_1807_MONOMER

48. MNXR62587_i, EC 1.10.3.10, 1.10.3.11
   5 H(+) + 2 H2O + 2 L-glutamine residue <-> 5 H(+) + 2 an ubiquinol + dioxygen  (intracellular)
   Genes: MetaCyc_GJER_1281_MONOMER or MetaCyc_GJER_1806_MONOMER or MetaCyc_GJER_1807_MONOMER

49. MNXR63912_i, EC 1.6.5.3, 1.6.5.9
   H(+) + NADH(2-) + L-glutamine residue <-> an ubiquinol + NAD(+)  (intracellular)
   Genes: MetaCyc_GJER_383_MONOMER or MetaCyc_GJER_3630_MONOMER or MetaCyc_GJER_4201_MONOMER or MetaCyc_GJER_4204_MONOMER

50. MNXR62045_i, EC 1.6.5.3
   5 H(+) + NADH(2-) + L-glutamine residue <-> 4 H(+) + an ubiquinol + NAD(+)  (intracellular)
   Genes: MetaCyc_GJER_383_MONOMER or MetaCyc_GJER_384_MONOMER or MetaCyc_GJER_3630_MONOMER or MetaCyc_GJER_4201_MONOMER or MetaCyc_GJER_4204_MONOMER

51. MNXR62271_i, EC 1.1.5.5
   ethanol + L-glutamine residue <-> an ubiquinol + acetaldehyde  (intracellular)
   Genes: MetaCyc_GJER_612_MONOMER or MetaCyc_GJER_3798_MONOMER or MetaCyc_GJER_4148_MONOMER

52. MNXR21696_i, EC 2.1.1.64
   H(+) + an ubiquinol + S-adenosyl-L-homocysteine <-> S-adenosyl-L-methionine + a demethylated ubiquinol  (intracellular)
   Genes: MetaCyc_GJER_2319_MONOMER

53. MNXR4115_i, EC 2.1.1.130
   H(+) + precorrin-3A(7-) + S-adenosyl-L-homocysteine <-> S-adenosyl-L-methionine + precorrin-2(7-)  (intracellular)
   Genes: MetaCyc_GJER_2283_MONOMER

54. MNXR63613_i, EC 4.99.1.3
   4 H(+) + cobalt-precorrin-2 <-> precorrin-2(7-) + Co(2+)  (intracellular)

55. MNXR6043_i, EC 2.1.1.107
   S-adenosyl-L-homocysteine + precorrin-2(7-) <-> S-adenosyl-L-methionine + precorrin-1(8-)  (intracellular)
   Genes: MetaCyc_GJER_3532_MONOMER or MetaCyc_GJER_2408_MONOMER

56. S-adenosyl-L-methionine:uroporphyrinogen-III C-methyltransferase, EC 2.1.1.107
   H(+) + S-adenosyl-L-homocysteine + precorrin-1(8-) <-> S-adenosyl-L-methionine + uroporphyrinogen III(8-)  (intracellular)
   Genes: MetaCyc_GJER_2283_MONOMER or MetaCyc_GJER_3532_MONOMER or MetaCyc_GJER_2408_MONOMER

57. MNXR9219_i, EC 2.1.1.196
   2 H(+) + S-adenosyl-L-methionine + cobalt-precorrin-7 <-> CO(2) + S-adenosyl-L-homocysteine + cobalt-precorrin-8x  (intracellular)

58. MNXR37818_i
   cobalt-precorrin-8x <-> cobyrinate  (intracellular)

59. MNXR63614_i, EC 6.3.5.11
   2 H2O + 2 ATP + 2 L-glutamine zwitterion + cobyrinate <-> 3 H(+) + 2 ADP + 2 L-glutamate + 2 phosphate + cob(II)yrinic acid a,c diamide(4-)  (intracellular)
   Genes: MetaCyc_GJER_1292_MONOMER

60. MNXR62101_i, EC 1.16.8.1
   3 H(+) + flavin mononucleotide + 2 cob(I)yrinate a,c-diamide <-> FMNH2 + 2 cob(II)yrinic acid a,c diamide(4-)  (intracellular)
   Genes: MetaCyc_GJER_1293_MONOMER

61. MNXR23444_i, EC 1.14.99.40
   H(+) + NADH(2-) + FMNH2 + dioxygen <-> 5,6-dimethylbenzimidazole + D-erythrose 4-phosphate(2-) + unknown + NAD(+)  (intracellular)
   Genes: MetaCyc_GJER_1293_MONOMER

62. MNXR24134_i
   selenophosphate + tRNA containing 5-methylaminomethyl-2-thiouridylate <-> tRNA containing 5-methylaminomethyl-2-selenouridine + unknown  (intracellular)
   Genes: MetaCyc_GJER_1903_MONOMER

63. L-Histidinol:NAD+ oxidoreductase, EC 1.1.1.23
   3 H(+) + 2 NADH(2-) + L-histidine zwitterion <-> L-histidinol(1+) + H2O + 2 NAD(+)  (intracellular)
   Genes: PST_1046 or MetaCyc_GJER_1047_MONOMER

64. 4-(phosphonooxy)threonine:NAD oxidoreductase, EC 1.1.1.262
   NADH(2-) + 3-ammonio-2-oxopropyl phosphate(1-) + CO(2) <-> 4-(phosphonooxy)-L-threonine + NAD(+)  (intracellular)
   Genes: MetaCyc_GJER_727_MONOMER

65. MNXR61460_i, EC 1.2.1.27
   H(+) + NADH(2-) + bicarbonate + propanoyl-CoA <-> CoA + H2O + 2-methyl-3-oxopropanoate + NAD(+)  (intracellular)
   Genes: MetaCyc_GJER_494_MONOMER or MetaCyc_GJER_1925_MONOMER

66. MNXR62331_i, EC 1.2.1.27
   H(+) + NADH(2-) + bicarbonate + propanoyl-CoA <-> CoA + H2O + NAD(+) + (S)-methylmalonate semialdehyde  (intracellular)

67. RXN-14056
   (R)-methylmalonate-semialdehyde <-> (S)-methylmalonate semialdehyde  (intracellular)

68. MNXR61444_i, EC 1.1.1.211, 1.1.1.35
   H(+) + NADH(2-) + 3-oxo-fatty acyl-CoA(4-) <-> a (3S)-3-hydroxyacyl-CoA + NAD(+)  (intracellular)
   Genes: MetaCyc_GJER_310_MONOMER or MetaCyc_GJER_476_MONOMER or MetaCyc_GJER_605_MONOMER or MetaCyc_GJER_1914_MONOMER or MetaCyc_GJER_1725_MONOMER

69. MNXR20609_i, EC 5.1.2.3
   a (3R)-3-hydroxyacyl-CoA <-> a (3S)-3-hydroxyacyl-CoA  (intracellular)
   Genes: MetaCyc_GJER_1725_MONOMER

70. MNXR20333_i, EC 4.2.1.17, 4.2.1.74
   H2O + a trans-2-enoyl-CoA <-> a (3S)-3-hydroxyacyl-CoA  (intracellular)
   Genes: MetaCyc_GJER_99_MONOMER or MetaCyc_GJER_608_MONOMER or MetaCyc_GJER_1213_MONOMER or MetaCyc_GJER_1924_MONOMER or MetaCyc_GJER_1214_MONOMER or MetaCyc_GJER_1647_MONOMER or MetaCyc_GJER_2244_MONOMER

71. MNXR62092_i
   H(+) + NADH(2-) + 3-oxo-3-phenylpropionyl-CoA <-> 3-hydroxy-3-phenylpropionyl-CoA + NAD(+)  (intracellular)

72. MNXR22491_i
   H2O + (E)-cinnamoyl-CoA(4-) <-> 3-hydroxy-3-phenylpropionyl-CoA  (intracellular)

73. MNXR63197_i
   H(+) + 3-oxo-3-phenylpropionyl-CoA + NADPH <-> 3-hydroxy-3-phenylpropionyl-CoA + NADP(+)  (intracellular)

74. MNXR64031_i, EC 1.1.1.100
   H(+) + a cis,cis-delta13,25-3-oxo-C44:2-[acp] + NADPH <-> a cis,cis-delta13,25-3-hydroxyC44:2-[acp] + NADP(+)  (intracellular)
   Genes: MetaCyc_GJER_685_MONOMER or MetaCyc_GJER_2617_MONOMER or MetaCyc_GJER_3143_MONOMER

75. MNXR64012_i, EC 1.1.1.100
   H(+) + a cis-delta19-3-oxo-C38:1-[acp] + NADPH <-> a cis-delta19-3-hydroxyC38:1-[acp] + NADP(+)  (intracellular)
   Genes: MetaCyc_GJER_685_MONOMER

76. MNXR64043_i, EC 1.1.1.100
   H(+) + a cis-delta21-3-oxo-C40:1-[acp] + NADPH <-> a cis-delta21-3-hydroxyC40:1-[acp] + NADP(+)  (intracellular)
   Genes: MetaCyc_GJER_685_MONOMER

77. MNXR64021_i, EC 1.1.1.100
   H(+) + a cis-delta11-3-oxo-C30:1-[acp] + NADPH <-> a cis-delta11-3-hydroxyC30:1-[acp] + NADP(+)  (intracellular)
   Genes: MetaCyc_GJER_685_MONOMER

78. MNXR64035_i, EC 1.1.1.100
   H(+) + a cis-delta9-3-oxo-C28:1-[acp] + NADPH <-> a cis-delta9-3-hydroxyC28:1-[acp] + NADP(+)  (intracellular)
   Genes: MetaCyc_GJER_685_MONOMER

79. MNXR64079_i, EC 1.1.1.100
   H(+) + a cis,cis-delta17,29-3-oxo-C48:2-[acp] + NADPH <-> a cis,cis-delta17,29-3-hydroxyC48:2-[acp] + NADP(+)  (intracellular)
   Genes: MetaCyc_GJER_685_MONOMER or MetaCyc_GJER_2617_MONOMER or MetaCyc_GJER_3143_MONOMER

80. MNXR21506_i, EC 1.1.1.100
   H(+) + a 3-oxo-glutaryl-[acp] methyl ester + NADPH <-> a 3R-hydroxyglutaryl-[acp] methyl ester + NADP(+)  (intracellular)
   Genes: MetaCyc_GJER_685_MONOMER

81. MNXR21507_i, EC 4.2.1.59
   a 3R-hydroxyglutaryl-[acp] methyl ester <-> an enoylglutaryl-[acp] methyl ester + H2O  (intracellular)

82. MNXR21508_i, EC 1.3.1.10
   H(+) + an enoylglutaryl-[acp] methyl ester + NADPH <-> a glutaryl-[acp] methyl ester + NADP(+)  (intracellular)

83. MNXR37413_i, EC 2.3.1.41
   a 3-oxo-pimelyl-[acp] methyl ester + CO(2) + holo-[acyl-carrier protein] <-> a glutaryl-[acp] methyl ester + a malonyl-[acp]  (intracellular)
   Genes: MetaCyc_GJER_1891_MONOMER or MetaCyc_GJER_2615_MONOMER

84. MNXR37883_i, EC 2.3.1.41
   CO(2) + a 3-oxo-dodecanoyl-[acp] + holo-[acyl-carrier protein] <-> a decanoyl-[acp] + a malonyl-[acp]  (intracellular)
   Genes: MetaCyc_GJER_1891_MONOMER or MetaCyc_GJER_2615_MONOMER

85. MNXR63795_i, EC 2.3.1.41
   H(+) + a decanoyl-[acp] + malonyl-CoA <-> CoA + CO(2) + a 3-oxo-dodecanoyl-[acp]  (intracellular)
   Genes: MetaCyc_GJER_621_MONOMER or MetaCyc_GJER_1119_MONOMER or MetaCyc_GJER_1891_MONOMER or MetaCyc_GJER_2615_MONOMER or MetaCyc_GJER_3205_MONOMER

86. MNXR23874_i, EC 1.1.1.100
   H(+) + NADPH + a 3-oxo-dodecanoyl-[acp] <-> a (R)-3-hydroxydodecanoyl-[acp] + NADP(+)  (intracellular)
   Genes: MetaCyc_GJER_621_MONOMER or MetaCyc_GJER_685_MONOMER

87. MNXR23875_i, EC 4.2.1.59
   H2O + a trans dodec-2-enoyl-[acp] <-> a (R)-3-hydroxydodecanoyl-[acp]  (intracellular)
   Genes: MetaCyc_GJER_621_MONOMER

88. MNXR23888_i, EC 1.1.1.100
   H(+) + a 3-oxo-petroslinoyl-[acp] + NADPH <-> a (R)-3-hydroxypetroselinoyl-[acp] + NADP(+)  (intracellular)
   Genes: MetaCyc_GJER_685_MONOMER

89. MNXR23889_i, EC 4.2.1.-
   a petrosel-2-enoyl-[acp] + H2O <-> a (R)-3-hydroxypetroselinoyl-[acp]  (intracellular)

90. MNXR64039_i, EC 1.1.1.100
   H(+) + a cis-delta13-3-oxo-C32:1-[acp] + NADPH <-> a cis-delta13-3-hydroxyC32:1-[acp] + NADP(+)  (intracellular)
   Genes: MetaCyc_GJER_685_MONOMER

91. MNXR64051_i, EC 1.1.1.100
   H(+) + a cis-delta15-3-oxo-C34:1-[acp] + NADPH <-> a cis-delta15-3-hydroxyC34:1-[acp] + NADP(+)  (intracellular)
   Genes: MetaCyc_GJER_685_MONOMER

92. MNXR64059_i, EC 1.1.1.100
   H(+) + a cis,cis-delta19,37-3-oxo-C56:2-[acp] + NADPH <-> a cis,cis-delta19,37-3-hydroxy-C56:2-[acp] + NADP(+)  (intracellular)
   Genes: MetaCyc_GJER_685_MONOMER or MetaCyc_GJER_2617_MONOMER or MetaCyc_GJER_3143_MONOMER

93. MNXR64065_i, EC 1.1.1.100
   H(+) + a cis,cis-delta15,27-3-oxo-C46:2-[acp] + NADPH <-> a cis,cis-delta15,27-3-hydroxyC46:2-[acp] + NADP(+)  (intracellular)
   Genes: MetaCyc_GJER_685_MONOMER or MetaCyc_GJER_2617_MONOMER or MetaCyc_GJER_3143_MONOMER

94. MNXR64073_i, EC 1.1.1.100
   H(+) + a cis,cis-delta9,27-3-oxo-C46:2-[acp] + NADPH <-> a cis,cis-delta9,27-3-hydroxyC46:2-[acp] + NADP(+)  (intracellular)
   Genes: MetaCyc_GJER_685_MONOMER or MetaCyc_GJER_2617_MONOMER or MetaCyc_GJER_3143_MONOMER

95. MNXR64052_i, EC 1.1.1.100
   H(+) + a cis-delta7-3-oxo-C26:1-[acp] + NADPH <-> a cis-delta7-3-hydroxyC26:1-[acp] + NADP(+)  (intracellular)
   Genes: MetaCyc_GJER_685_MONOMER

96. MNXR24130_i, EC 1.1.1.100
   H(+) + a 3-oxo-cis-Δ5-dodecenoyl-[acp] + NADPH <-> a 3R-hydroxy cis Δ5-dodecenoyl-[acp] + NADP(+)  (intracellular)
   Genes: MetaCyc_GJER_685_MONOMER or MetaCyc_GJER_2617_MONOMER or MetaCyc_GJER_3143_MONOMER

97. MNXR24131_i, EC 4.2.1.59
   a trans-Δ3-cis-Δ5-dodecenoyl-[acp] + H2O <-> a 3R-hydroxy cis Δ5-dodecenoyl-[acp]  (intracellular)

98. MNXR64011_i, EC 1.1.1.100
   H(+) + a cis,cis-delta13,31-3-oxo-C50:2-[acp] + NADPH <-> a cis,cis-delta13,31-3-hydroxy C50:2-[acp] + NADP(+)  (intracellular)
   Genes: MetaCyc_GJER_685_MONOMER or MetaCyc_GJER_2617_MONOMER or MetaCyc_GJER_3143_MONOMER

99. MNXR24442_i, EC 1.1.1.100
   NADPH + a 3-oxo-behenoyl-[acp] <-> NADP(+) + a (R)-3-hydroxybehenoyl-[acp]  (intracellular)
   Genes: MetaCyc_GJER_685_MONOMER or MetaCyc_GJER_2617_MONOMER or MetaCyc_GJER_3143_MONOMER

100. MNXR24505_i, EC 4.2.1.-
   H2O + a trans-docos-2-enoyl-[acp] <-> a (R)-3-hydroxybehenoyl-[acp]  (intracellular)

101. MNXR64037_i, EC 1.1.1.100
   H(+) + a cis,cis-delta9,21-3-oxo-C40:2-[acp] + NADPH <-> a cis,cis-delta9,21-3-hydroxyC40:2-[acp] + NADP(+)  (intracellular)
   Genes: MetaCyc_GJER_685_MONOMER or MetaCyc_GJER_2617_MONOMER or MetaCyc_GJER_3143_MONOMER

102. MNXR64025_i, EC 1.1.1.100
   H(+) + a cis,cis-delta17,35-3-oxo-C54:2-[acp] + NADPH <-> a cis,cis-delta17,35-3-hydroxyC54:2-[acp] + NADP(+)  (intracellular)
   Genes: MetaCyc_GJER_685_MONOMER or MetaCyc_GJER_2617_MONOMER or MetaCyc_GJER_3143_MONOMER

103. MNXR64058_i, EC 1.1.1.100
   H(+) + a cis,cis-delta5,17-3-oxo-C36:2-[acp] + NADPH <-> a cis,cis-delta5,17-3-hydroxyC36:2[acp] + NADP(+)  (intracellular)
   Genes: MetaCyc_GJER_685_MONOMER or MetaCyc_GJER_2617_MONOMER or MetaCyc_GJER_3143_MONOMER

104. MNXR64075_i, EC 1.1.1.100
   H(+) + a cis,cis-delta11,23-3-oxo-C42:2-[acp] + NADPH <-> a cis,cis-delta11,23-3-hydroxyC42:2-[acp] + NADP(+)  (intracellular)
   Genes: MetaCyc_GJER_685_MONOMER or MetaCyc_GJER_2617_MONOMER or MetaCyc_GJER_3143_MONOMER

105. nitric oxide, NADPH2:oxygen oxidoreductase, EC 1.14.12.17
   H(+) + 2 nitrate + NADP(+) <-> 2 nitric oxide + 2 dioxygen + NADPH  (intracellular)
   Genes: MetaCyc_GJER_3115_MONOMER

106. MNXR62051_i, EC 1.7.2.1
   H2O + nitric oxide + ferricytochrome c <-> 2 H(+) + nitrite + a reduced c-type cytochrome  (intracellular)
   Genes: MetaCyc_GJER_3527_MONOMER

107. MNXR61914_i, EC 1.9.3.1
   2 H2O + 4 ferricytochrome c <-> 4 a reduced c-type cytochrome + dioxygen  (intracellular)
   Genes: MetaCyc_GJER_1836_MONOMER or MetaCyc_GJER_1837_MONOMER or MetaCyc_GJER_1838_MONOMER or MetaCyc_GJER_1839_MONOMER or MetaCyc_GJER_1840_MONOMER or MetaCyc_GJER_1841_MONOMER or MetaCyc_GJER_1842_MONOMER or MetaCyc_GJER_1849_MONOMER or MetaCyc_GJER_3529_MONOMER or MetaCyc_GJER_4158_MONOMER or MetaCyc_GJER_4159_MONOMER or MetaCyc_GJER_4161_MONOMER

108. MNXR62050_i, EC 1.7.2.5
   H2O + 2 ferricytochrome c + dinitrogen oxide <-> 2 H(+) + 2 a reduced c-type cytochrome + 2 nitric oxide  (intracellular)
   Genes: MetaCyc_GJER_3516_MONOMER or MetaCyc_GJER_3517_MONOMER

109. MNXR61449_i, EC 1.10.2.2
   2 a reduced c-type cytochrome + L-glutamine residue <-> an ubiquinol + 2 ferricytochrome c  (intracellular)
   Genes: MetaCyc_GJER_1064_MONOMER or MetaCyc_GJER_1065_MONOMER or MetaCyc_GJER_1066_MONOMER

110. MNXR63948_i, EC 1.3.5.2, 1.3.99.11
   (S)-dihydroorotate + L-glutamine residue <-> an ubiquinol + orotate  (intracellular)
   Genes: MetaCyc_GJER_2386_MONOMER

111. MNXR62394_i, EC 1.2.5.1
   H2O + pyruvate + L-glutamine residue <-> CO(2) + an ubiquinol + acetate  (intracellular)
   Genes: MetaCyc_GJER_3847_MONOMER

112. MNXR63940_i, EC 1.7.99.4
   nitrite + H2O + L-glutamine residue <-> an ubiquinol + nitrate  (intracellular)
   Genes: MetaCyc_GJER_897_MONOMER or MetaCyc_GJER_898_MONOMER or MetaCyc_GJER_899_MONOMER or MetaCyc_GJER_900_MONOMER or MetaCyc_GJER_1266_MONOMER or MetaCyc_GJER_1267_MONOMER or MetaCyc_GJER_1268_MONOMER or MetaCyc_GJER_1270_MONOMER

113. MNXR61961_i, EC 1.1.5.2
   beta-D-glucose + L-glutamine residue <-> an ubiquinol + D-glucono-1,5-lactone  (intracellular)
   Genes: MetaCyc_GJER_992_MONOMER or MetaCyc_GJER_1456_MONOMER or MetaCyc_GJER_3736_MONOMER

114. MNXR64189_i, EC 1.3.5.1
   succinate(2-) + L-glutamine residue <-> an ubiquinol + fumarate(2-)  (intracellular)
   Genes: MetaCyc_GJER_1870_MONOMER or MetaCyc_GJER_1871_MONOMER or MetaCyc_GJER_1872_MONOMER

115. succinate:acceptor oxidoreductase, EC 1.3.99.1
   AH2 + fumarate(2-) <-> succinate(2-) + an oxidized electron acceptor  (intracellular)
   Genes: PST_1871 or PST_1872 or PST_1873 or PST_1874 or MetaCyc_GJER_1870_MONOMER or MetaCyc_GJER_1871_MONOMER or MetaCyc_GJER_1873_MONOMER

116. MNXR62000_i
   pyruvate + AH2 <-> (S)-lactate + an oxidized electron acceptor  (intracellular)

117. D-Gluconate:acceptor 2-oxidoreductase, EC 1.1.99.3
   AH2 + 2-dehydro-D-gluconate <-> D-gluconate + an oxidized electron acceptor  (intracellular)
   Genes: MetaCyc_GJER_453_MONOMER

118. MNXR62255_i
   2 H(+) + ascorbate + an oxidized electron acceptor <-> AH2 + Ascorbate radical  (intracellular)

119. MNXR63289_i
   H(+) + 2-acetyllactate + an oxidized electron acceptor <-> CO(2) + butane-2,3-dione + AH2  (intracellular)

120. MNXR63676_i
   AH2 + benzoylsuccinyl-CoA <-> 2-carboxymethyl-3-hydroxyphenylpropionyl-CoA + an oxidized electron acceptor  (intracellular)
   Genes: MetaCyc_GJER_310_MONOMER or MetaCyc_GJER_476_MONOMER or MetaCyc_GJER_605_MONOMER or MetaCyc_GJER_1914_MONOMER

121. MNXR61977_i, EC 1.14.99.3
   2 H(+) + 3 AH2 + heme b + 3 dioxygen <-> Fe(2+) + 3 H2O + biliverdin(2-) + carbon monoxide + 3 an oxidized electron acceptor  (intracellular)
   Genes: MetaCyc_GJER_1850_MONOMER

122. MNXR57577_i, EC 4.1.99.17
   3 H(+) + 5'-deoxyadenosine + formate + L-methionine zwitterion + 4-amino-2-methyl-5-phosphonatomethylpyrimidine(2-) + carbon monoxide <-> S-adenosyl-L-methionine + 5-amino-1-(5-phosphonato-D-ribosyl)imidazol-3-ium  (intracellular)
   Genes: MetaCyc_GJER_3811_MONOMER

123. MNXR17541_i, EC 2.1.1.-
   H(+) + S-adenosyl-L-homocysteine + cobalt-precorrin-7 <-> S-adenosyl-L-methionine + cobalt-precorrin-6B  (intracellular)

124. MNXR1262_i
   H(+) + cobalt-precorrin-6A + NADPH <-> cobalt-precorrin-6B + NADP(+)  (intracellular)

125. MNXR32099_i, EC 1.3.1.54
   H(+) + NADPH + precorrin-6A <-> NADP(+) + precorrin-6B  (intracellular)

126. MNXR62701_i
   H(+) + NADPH + selenodiglutathione(2-) <-> H(+) + NADP(+) + glutathione + glutathioselenol(1-)  (intracellular)

127. MNXR62703_i
   H(+) + NADPH + glutathioselenol(1-) <-> NADP(+) + glutathione + hydrogen selenide  (intracellular)

128. MNXR62674_i, EC 1.8.4.9
   3 H(+) + selenous acid + AMP + glutathione disulfide(2-) <-> 2 H(+) + adenosine 5'-phosphoselenate + 2 glutathione  (intracellular)

129. MNXR23095_i
   glutathione + intracellular S0 <-> S-sulfanylglutathionate(1-)  (intracellular)

130. MNXR37333_i
   2 H(+) + 2 S-sulfanylglutathionate(1-) <-> bisorganyltrisulfane + hydrogen sulfide  (intracellular)

131. MNXR37478_i
   a DsrC protein with an intramolecular disulfide bond + hydrogen sulfide <-> [DsrC] persulfide  (intracellular)

132. MNXR21810_i
   a DsrEFH complex + [DsrC] persulfide <-> [DsrEFH complex] persulfide + a DsrC sulfur carrier protein  (intracellular)

133. MNXR37480_i
   a DsrEFH complex + a perthiol <-> [DsrEFH complex] persulfide + holo-[acyl-carrier protein]  (intracellular)

134. acyl-ACP:sn-glycerol-3-phosphate 1-O-acyltransferase, EC 2.3.1.15
   sn-glycerol 3-phosphate(2-) + acyl-[acyl-carrier protein] <-> 1-acyl-sn-glycerol 3-phosphate + holo-[acyl-carrier protein]  (intracellular)
   Genes: MetaCyc_GJER_716_MONOMER or MetaCyc_GJER_1108_MONOMER or MetaCyc_GJER_2619_MONOMER or MetaCyc_GJER_2698_MONOMER

135. acyl-ACP:1-acyl-sn-glycerol-3-phosphate 2-O-acyltransferase, EC 2.3.1.51
   a 1,2-diacylglycerol-3-phosphate + holo-[acyl-carrier protein] <-> 1-acyl-sn-glycerol 3-phosphate + acyl-[acyl-carrier protein]  (intracellular)
   Genes: MetaCyc_GJER_7_MONOMER

136. MNXR63931_i, EC 2.3.1.51
   a 1,2-diacylglycerol-3-phosphate + holo-[acyl-carrier protein] <-> 1-acyl-sn-glycerol 3-phosphate + a 2,3,4-saturated fatty acyl-[acp]  (intracellular)

137. MNXR20331_i, EC 1.3.1.10
   H(+) + a trans-2-enoyl-[acyl-carrier protein] + NADPH <-> NADP(+) + a 2,3,4-saturated fatty acyl-[acp]  (intracellular)
   Genes: MetaCyc_GJER_621_MONOMER or MetaCyc_GJER_1119_MONOMER or MetaCyc_GJER_3205_MONOMER

138. MNXR36837_i, EC 2.3.1.41
   CO(2) + a 3-oxoacyl-[acp] + holo-[acyl-carrier protein] <-> a 2,3,4-saturated fatty acyl-[acp] + a malonyl-[acp]  (intracellular)
   Genes: MetaCyc_GJER_621_MONOMER or MetaCyc_GJER_2837_MONOMER or MetaCyc_GJER_1119_MONOMER or MetaCyc_GJER_1891_MONOMER or MetaCyc_GJER_2615_MONOMER or MetaCyc_GJER_3205_MONOMER

139. MNXR20330_i, EC 1.3.1.9
   H(+) + NADH(2-) + a trans-2-enoyl-[acyl-carrier protein] <-> a 2,3,4-saturated fatty acyl-[acp] + NAD(+)  (intracellular)

140. 3-methyl-2-oxobutanoate:NAD+ oxidoreductase (CoA-mehtylpropanoylating), EC 1.2.1.25
   CoA + 3-methyl-2-oxobutanoate + NAD(+) <-> NADH(2-) + CO(2) + isobutyryl-CoA  (intracellular)

141. MNXR62231_i
   2-Hydroxymuconate semialdehyde + CO(2) <-> H(+) + H(+) + 2-hydroxy-5-carboxymuconate-6-semialdehyde  (intracellular)

142. MNXR21085_i
   H(+) + 2-hydroxy-5-carboxymuconate-6-semialdehyde <-> 3,4-dihydroxybenzoate + dioxygen  (intracellular)

143. MNXR22215_i
   2 Fe(2+) + 2 dioxygen <-> 2 Fe(3+) + 2 superoxide  (intracellular)

144. MNXR62621_i
   H(+) + Fe(2+) + hydrogen peroxide <-> Fe(3+) + H2O + hydroxyl  (intracellular)

145. MNXR62372_i
   H(+) + 8-oxo-dGTP <-> dGTP(3-) + hydroxyl  (intracellular)